Nitrobacter_winogradskyi_Nb-255_SEED_model (chaplenf/microBiome-v3.4): Propanoate metabolism
Organism: Nitrobacter winogradskyi
5 reactions and 3 genes.
The model file names no subsystems; reactions are grouped by the subsystem or pathway that their identifiers have in BiGG, VMH, KEGG or MetaCyc, so a group may be only a fragment of its pathway.

1. Acetyl-CoA:formate C-acetyltransferase (rxn04794), EC 2.3.1.54
   CoA + 2-Oxobutyrate <-> Formate + Propionyl-CoA  (cytosol)
   Genes: GAP_FILLING Closed in the default model.

2. Propanoate:CoA ligase (ADP-forming) (rxn00669), EC 6.2.1.13
   ATP + CoA + Propionate <-> ADP + Phosphate + Propionyl-CoA  (cytosol)
   Genes: peg.158

3. Propinol adenylate:CoA ligase (AMP-forming) (rxn00675), EC 6.2.1.1
   CoA + Propionyladenylate -> AMP + Propionyl-CoA  (cytosol)
   Genes: peg.158

4. Propanoate:CoA ligase (AMP-forming) (rxn00986), EC 6.2.1.1
   PPi + Propionyladenylate -> ATP + H+ + Propionate  (cytosol)
   Genes: peg.158

5. ATP:acetate phosphotransferase (rxn00985), EC 2.7.2.1
   ATP + H+ + Propionate <-> ADP + Propionyl phosphate  (cytosol)
   Genes: peg.1226